Benzoate degradation in Nostoc sp. (strain PCC 7120 / UTEX 2576)
Subsystem of Path2Models BMID000000140330, a genome-scale metabolic model of Nostoc sp. (strain PCC 7120 / UTEX 2576). It holds 1 reaction and 1 gene.
The model assigns no subsystems; reactions are grouped by the KEGG pathway of their KEGG reaction, so a group may be only a fragment of its pathway. Arrows are two-way because the pipeline did not curate directions.

reaction | equation | compartment | EC | gene rule | PMID
MNXR59574_i: R03966 | (3E)-2-oxohex-3-enedioate ⇌ (3E)-2-oxohex-3-enedioate | intracellular | 5.3.2.-, 5.3.2.6 | asr0697 | -